plastidial_model_duplicated_restricted_media_noATP_UB_5_21d_sbicolor_thylakoid (samseaver/omic_amn_mm): Folate biosynthesis
Organism: an organism or community that the file does not name
5 reactions.
The model file names no subsystems; reactions are grouped by the subsystem or pathway that their identifiers have in BiGG, VMH, KEGG or MetaCyc, so a group may be only a fragment of its pathway.

- Tetrahydrofolate + ATP + L-Glutamate → THF-L-glutamate + ADP + Phosphate + H+ in the d0. Tetrahydrofolate:L-glutamate gamma-ligase (ADP-forming) (EC 6.3.2.17), no gene assigned.
- THF-L-glutamate + ADP + Phosphate + H+ → Tetrahydrofolate + ATP + L-Glutamate in the d0. Tetrahydrofolate:L-glutamate gamma-ligase (ADP-forming) (EC 6.3.2.17), no gene assigned.
- ADC + L-Glutamate → L-Glutamine + Chorismate in the d0. chorismate:L-glutamine aminotransferase (EC 2.6.1.85), no gene assigned.
- L-Glutamine + Chorismate → ADC + L-Glutamate in the d0. chorismate:L-glutamine aminotransferase (EC 2.6.1.85), no gene assigned.
- ADC → ABEE + Pyruvate + H+ in the d0. 4-amino-4-deoxychorismate lyase (EC 4.1.3.38), no gene assigned.